1165092.0 (lanl/friendlyNets): Pantothenate and CoA biosynthesis
Organism: Lachnospiraceae bacterium JC7
11 reactions and 9 genes.
The model file names no subsystems; reactions are grouped by the subsystem or pathway that their identifiers have in BiGG, VMH, KEGG or MetaCyc, so a group may be only a fragment of its pathway.

- apo-ACP + CoA <-> Adenosine 3-5-bisphosphate + ACP in the cytosol. CoA:apo-[acyl-carrier-protein] pantetheinephosphotransferase (EC 2.7.8.-, 2.7.8.7), encoded by ETP73365.1.
- PAN + ATP -> ADP + H+ + 4-phosphopantothenate in the cytosol. ATP:pantothenate 4'-phosphotransferase (EC 2.7.1.33), encoded by ETP72427.1 or ETP71851.1.
- CTP + L-Cysteine + 4-phosphopantothenate -> (R)-4'-Phosphopantothenoyl-L-cysteine + PPi + CMP + 2 H+ in the cytosol. (R)-4'-Phosphopantothenate:L-cysteine ligase (EC 6.3.2.5), encoded by ETP71852.1.
- H+ + (R)-4'-Phosphopantothenoyl-L-cysteine -> CO2 + Phosphopantetheine in the cytosol. N-[(R)-4'-Phosphopantothenoyl]-L-cysteine carboxy-lyase (EC 4.1.1.36), encoded by ETP71852.1.
- Phosphopantetheine + ATP -> Dephospho-CoA + PPi in the cytosol. ATP:pantetheine-4'-phosphate adenylyltransferase (EC 2.7.7.3), encoded by ETP73348.1.
- ATP + L-Cysteine + 4-phosphopantothenate -> PPi + AMP + 2 H+ + (R)-4'-Phosphopantothenoyl-L-cysteine in the cytosol. (R)-4'-Phosphopantothenate:L-cysteine ligase (EC 6.3.2.5, 6.3.2.51), encoded by ETP71852.1.
- N-Pantothenoylcysteine + ATP -> ADP + H+ + (R)-4'-Phosphopantothenoyl-L-cysteine in the cytosol. ATP:pantothenate 4'-phosphotransferase (EC 2.7.1.33), encoded by ETP72427.1 or ETP71851.1.
- Pantoate + NADP <-> 2-Dehydropantoate + NADPH + H+ in the cytosol. (R)-Pantoate:NADP+ 2-oxidoreductase (EC 1.1.1.169), encoded by ETP72372.1.
- Pantetheine + ATP -> ADP + H+ + Phosphopantetheine in the cytosol. ATP:pantothenate 4'-phosphotransferase (EC 2.7.1.33, 2.7.1.34), encoded by ETP72427.1 or ETP71851.1.
- ALCTT + NADPH + H+ <-> NADP + 2,3-Dihydroxy-isovalerate in the cytosol. 2,3-Dihydroxy-3-methylbutanoate:NADP+ oxidoreductase (isomerizing) (EC 1.1.1.86), encoded by ETP73344.1.
- 2,3-Dihydroxy-isovalerate -> 3-Methyl-2-oxobutanoate + H2O in the cytosol. 2,3-Dihydroxy-3-methylbutanoate hydro-lyase (EC 4.2.1.9), encoded by ETP72272.1 or ETP72703.1.